AGORA2 Faecalibacterium cf ERR1022328: Purine synthesis
Organism: Faecalibacterium cf ERR1022328
11 reactions and 9 genes.

reaction | equation | compartment | EC | gene rule | PMID
ADSL1r: adenylsuccinate lyase | N6-(1,2-Dicarboxyethyl)-AMP <-> AMP + Fumarate | cytosol | 4.3.2.2 | ERR1022328.contigs.RAST.CDS.1063 | -
ADSL2r: adenylosuccinate lyase | (S)-2-[5-Amino-1-(5-phospho-D-ribosyl)imidazole-4-carboxamido]succinate <-> 5-Amino-1-(5-Phospho-D-ribosyl)imidazole-4-carboxamide + Fumarate | cytosol | 4.3.2.2 | ERR1022328.contigs.RAST.CDS.1063 | -
AICART: Phosphoribosylaminoimidazolecarboxamide Formyltransferase | 10-Formyltetrahydrofolate + 5-Amino-1-(5-Phospho-D-ribosyl)imidazole-4-carboxamide <-> 5-Formamido-1-(5-phospho-D-ribosyl)imidazole-4-carboxamide + 5,6,7,8-Tetrahydrofolate | cytosol | 2.1.2.3 | ERR1022328.contigs.RAST.CDS.1066 and ERR1022328.contigs.RAST.CDS.1066 | -
IMPC: IMP Cyclohydrolase | H2O + IMP <-> 5-Formamido-1-(5-phospho-D-ribosyl)imidazole-4-carboxamide | cytosol | 2.1.2.3, 3.5.4.10 | ERR1022328.contigs.RAST.CDS.1066 and ERR1022328.contigs.RAST.CDS.1066 | -
GLUPRT: Glutamine Phosphoribosyldiphosphate Amidotransferase | L-glutamine + H2O + 5-Phospho-alpha-D-ribose 1-diphosphate -> L-glutamate + Diphosphate + 5-Phospho-beta-D-ribosylamine | cytosol | 2.4.2.14 | ERR1022328.contigs.RAST.CDS.1070 | -
PRAGS: phosphoribosylglycinamide synthetase | ATP + Glycine + 5-Phospho-beta-D-ribosylamine -> ADP + N1-(5-Phospho-D-ribosyl)glycinamide + H+ + phosphate | cytosol | 6.3.4.13 | ERR1022328.contigs.RAST.CDS.1065 | -
GARFTi: phosphoribosylglycinamide formyltransferase, irreversible | 10-Formyltetrahydrofolate + N1-(5-Phospho-D-ribosyl)glycinamide -> N2-Formyl-N1-(5-phospho-D-ribosyl)glycinamide + H+ + 5,6,7,8-Tetrahydrofolate | cytosol | 2.1.2.2 | ERR1022328.contigs.RAST.CDS.1068 | -
PRFGS: Phosphoribosylformylglycinamidine Synthase | ATP + N2-Formyl-N1-(5-phospho-D-ribosyl)glycinamide + L-glutamine + H2O -> ADP + 2-(Formamido)-N1-(5-phospho-D-ribosyl)acetamidine + L-glutamate + H+ + phosphate | cytosol | 6.3.5.3 | ERR1022328.contigs.RAST.CDS.1064 and ERR1022328.contigs.RAST.CDS.1064 and unknown gene | -
PRAIS: phosphoribosylaminoimidazole synthase | ATP + 2-(Formamido)-N1-(5-phospho-D-ribosyl)acetamidine -> ADP + 5-amino-1-(5-phospho-D-ribosyl)imidazole + 2 H+ + phosphate | cytosol | 6.3.3.1 | ERR1022328.contigs.RAST.CDS.1069 | -
AIRC4: Phosphoribosylaminoimidazole carboxylase | 5-amino-1-(5-phospho-D-ribosyl)imidazole + ATP + Bicarbonate -> 5-amino-1-(5-phospho-D-ribosyl)imidazole-4-carboxylate + ADP + H+ + phosphate | cytosol | 4.1.1.21 | unknown gene and ERR1022328.contigs.RAST.CDS.1071 | -
PRASCSi: phosphoribosylaminoimidazolesuccinocarboxamide synthase | 5-amino-1-(5-phospho-D-ribosyl)imidazole-4-carboxylate + L-aspartate + ATP -> (S)-2-[5-Amino-1-(5-phospho-D-ribosyl)imidazole-4-carboxamido]succinate + ADP + H+ + phosphate | cytosol | 6.3.2.6 | ERR1022328.contigs.RAST.CDS.920 | -